Biosynthesis of secondary metabolites - Beijerinckiaceae bacterium RH AL1 (part 3 of 3)
KEGG pathway bbar01110
Organism: Beijerinckiaceae bacterium RH AL1 (Prokaryotes > Bacteria > Alphaproteobacteria > unclassified Beijerinckiaceae)
Projected from a reference pathway through KEGG orthologs, so not all of it need apply to this organism.

## Further reactions
L-Ornithine <=> Putrescine. L-Ornithine <=> Putrescine + CO2 (R00670, EC 4.1.1.17). Catalysed by ornithine decarboxylase: RHAL1_00957, speF (RHAL1_02592).
L-Ornithine <=> L-Proline. L-Ornithine <=> L-Proline + Ammonia (R00671, EC 4.3.1.12). Catalysed by ornithine cyclodeaminase: ocd (RHAL1_02560).
sn-Glycerol 3-phosphate <=> Glycerone phosphate. sn-Glycerol 3-phosphate + NAD+ <=> Glycerone phosphate + NADH + H+ (R00842, EC 1.1.1.94). Catalysed by glycerol-3-phosphate dehydrogenase (NAD(P)+): gpsA (RHAL1_01047).
sn-Glycerol 3-phosphate <=> Glycerone phosphate. sn-Glycerol 3-phosphate + NADP+ <=> Glycerone phosphate + NADPH + H+ (R00844, EC 1.1.1.94). Catalysed by glycerol-3-phosphate dehydrogenase (NAD(P)+): gpsA.
sn-Glycerol 3-phosphate <=> Glycerone phosphate. sn-Glycerol 3-phosphate + FAD <=> Glycerone phosphate + FADH2 (R00848, EC 1.1.5.3). Catalysed by glycerol-3-phosphate dehydrogenase: glpD_2 (RHAL1_03263).
sn-Glycerol 3-phosphate <=> 1-Acyl-sn-glycerol 3-phosphate. Acyl phosphate + sn-Glycerol 3-phosphate <=> 1-Acyl-sn-glycerol 3-phosphate + Orthophosphate (R12241, EC 2.3.1.275). Catalysed by acyl phosphate:glycerol-3-phosphate acyltransferase: plsY (RHAL1_02023).
D-Ribulose 5-phosphate <=> D-Xylulose 5-phosphate (R01529, EC 5.1.3.1). Catalysed by ribulose-phosphate 3-epimerase: rpe (RHAL1_02645).
2-Polyprenyl-6-methoxyphenol <=> 2-Polyprenyl-6-methoxy-1,4-benzoquinone. 2-Polyprenyl-6-methoxyphenol + Oxygen <=> 2-Polyprenyl-6-methoxy-1,4-benzoquinone + H2O (R08773, EC 1.14.13.-). Catalysed by 2-octaprenyl-6-methoxyphenol hydroxylase: RHAL1_01882.
2-Polyprenyl-6-methoxy-1,4-benzoquinone <=> 2-Polyprenyl-3-methyl-6-methoxy-1,4-benzoquinone. 2-Polyprenyl-6-methoxy-1,4-benzoquinone + S-Adenosyl-L-methionine <=> 2-Polyprenyl-3-methyl-6-methoxy-1,4-benzoquinone + S-Adenosyl-L-homocysteine (R08774). Catalysed by demethylmenaquinone methyltransferase / 2-methoxy-6-polyprenyl-1,4-benzoquinol methylase: ubiE_2.
D-Fructose 1,6-bisphosphate <=> Glycerone phosphate + D-Glyceraldehyde 3-phosphate (R01068, EC 4.1.2.13). Catalysed by fructose-bisphosphate aldolase, class I: fda (RHAL1_00363).
D-Glyceraldehyde 3-phosphate <=> Glycerone phosphate (R01015, EC 5.3.1.1). Catalysed by triosephosphate isomerase (TIM): tpiA (RHAL1_01819).
D-Glyceraldehyde 3-phosphate <=> 3-Phospho-D-glyceroyl phosphate. D-Glyceraldehyde 3-phosphate + Orthophosphate + NAD+ <=> 3-Phospho-D-glyceroyl phosphate + NADH + H+ (R01061, EC 1.2.1.12). Catalysed by glyceraldehyde 3-phosphate dehydrogenase (phosphorylating): epd (RHAL1_00244).
D-Glyceraldehyde 3-phosphate + D-Fructose 6-phosphate <=> D-Erythrose 4-phosphate + D-Xylulose 5-phosphate. D-Fructose 6-phosphate + D-Glyceraldehyde 3-phosphate <=> D-Erythrose 4-phosphate + D-Xylulose 5-phosphate (R01067, EC 2.2.1.1). Catalysed by transketolase: tkt (RHAL1_03915).
D-Glyceraldehyde 3-phosphate + Sedoheptulose 7-phosphate <=> D-Xylulose 5-phosphate + D-Ribose 5-phosphate. Sedoheptulose 7-phosphate + D-Glyceraldehyde 3-phosphate <=> D-Ribose 5-phosphate + D-Xylulose 5-phosphate (R01641, EC 2.2.1.1). Catalysed by transketolase: tkt.
D-Ribose 5-phosphate <=> 5-Phospho-alpha-D-ribose 1-diphosphate. ATP + D-Ribose 5-phosphate <=> AMP + 5-Phospho-alpha-D-ribose 1-diphosphate (R01049, EC 2.7.6.1). Catalysed by ribose-phosphate pyrophosphokinase: prsA (RHAL1_03118).
D-Ribose 5-phosphate <=> D-Ribulose 5-phosphate (R01056, EC 5.3.1.6). Catalysed by ribose 5-phosphate isomerase A: rpiA (RHAL1_01770).
D-Glyceraldehyde 3-phosphate + Sedoheptulose 7-phosphate <=> D-Erythrose 4-phosphate + D-Fructose 6-phosphate. Sedoheptulose 7-phosphate + D-Glyceraldehyde 3-phosphate <=> D-Erythrose 4-phosphate + D-Fructose 6-phosphate (R08575, EC 2.2.1.2). Catalysed by transaldolase: talB (RHAL1_04159).
D-Fructose 6-phosphate <=> D-Fructose 1,6-bisphosphate. D-Fructose 1,6-bisphosphate + H2O <=> D-Fructose 6-phosphate + Orthophosphate (R00762, EC 3.1.3.11). Catalysed by fructose-1,6-bisphosphatase I / sedoheptulose-1,7-bisphosphatase: fbp_1 (RHAL1_00664); fructose-1,6-bisphosphatase I: fbp_2 (RHAL1_02283).
2-Oxoadipate <=> Glutaryl-CoA. 2-Oxoadipate + CoA + NAD+ <=> Glutaryl-CoA + CO2 + NADH + H+ (R01933, EC 1.2.1.-). Catalysed by dihydrolipoyl dehydrogenase: lpd, lpdA; 2-oxoglutarate dehydrogenase E2 component (dihydrolipoamide succinyltransferase): sucB.
Glutaryl-CoA <=> Crotonoyl-CoA. Glutaryl-CoA + Electron-transferring flavoprotein <=> Crotonoyl-CoA + Reduced electron-transferring flavoprotein + CO2 (R02488, EC 1.3.8.6). Catalysed by glutaryl-CoA dehydrogenase: RHAL1_00558, RHAL1_03924.
Indole <=> L-Tryptophan. L-Serine + Indole <=> L-Tryptophan + H2O (R00674, EC 4.2.1.20). Catalysed by tryptophan synthase alpha chain: trpA; tryptophan synthase beta chain: trpB.
L-Arginine <=> Urea + L-Ornithine. L-Arginine + H2O <=> L-Ornithine + Urea (R00551, EC 3.5.3.1). Catalysed by arginase: arcB (RHAL1_00525).
Urea <=> Urea-1-carboxylate. ATP + Urea + HCO3- <=> ADP + Orthophosphate + Urea-1-carboxylate (R00774, EC 6.3.4.6). Catalysed by urea/guanidine carboxylase: RHAL1_02931.
Urea-1-carboxylate <=> CO2. Urea-1-carboxylate + H2O <=> 2 CO2 + 2 Ammonia (R00005, EC 3.5.1.54). Catalysed by allophanate hydrolase: atzF (RHAL1_02930).
L-Arginine <=> Agmatine. L-Arginine <=> Agmatine + CO2 (R00566, EC 4.1.1.19). Catalysed by arginine decarboxylase: RHAL1_02370.
Propanoyl-CoA <=> (S)-Methylmalonyl-CoA. ATP + Propanoyl-CoA + HCO3- <=> ADP + Orthophosphate + (S)-Methylmalonyl-CoA (R01859, EC 6.4.1.3). Catalysed by propionyl-CoA carboxylase beta subunit: pccB (RHAL1_01445).
Prephenate <=> 3-(4-Hydroxyphenyl)pyruvate. Prephenate + NAD+ <=> 3-(4-Hydroxyphenyl)pyruvate + CO2 + NADH + H+ (R01728, EC 1.3.1.12). Catalysed by cyclohexadieny/prephenate dehydrogenase: tyrC.
Isocitrate <=> Oxalosuccinate. Isocitrate + NADP+ <=> Oxalosuccinate + NADPH + H+ (R01899, EC 1.1.1.42). Catalysed by isocitrate dehydrogenase: icd (RHAL1_00076).
Oxalosuccinate <=> 2-Oxoglutarate. Oxalosuccinate <=> 2-Oxoglutarate + CO2 (R00268, EC 1.1.1.42). Catalysed by isocitrate dehydrogenase: icd.
(S)-Malate <=> Fumarate. (S)-Malate <=> Fumarate + H2O (R01082, EC 4.2.1.2). Catalysed by fumarate hydratase, class II: fumC (RHAL1_02329).
D-Glucose 1-phosphate <=> alpha-D-Glucose 6-phosphate (R00959, EC 5.4.2.2). Catalysed by phosphoglucomutase: pgm (RHAL1_02979); phosphomannomutase / phosphoglucomutase: RHAL1_02737.
alpha-D-Glucose 6-phosphate <=> beta-D-Glucose 6-phosphate (R02739, EC 5.3.1.9). Catalysed by glucose-6-phosphate isomerase: pgi (RHAL1_00078).
beta-D-Glucose 6-phosphate <=> D-Glucono-1,5-lactone 6-phosphate. beta-D-Glucose 6-phosphate + NADP+ <=> D-Glucono-1,5-lactone 6-phosphate + NADPH + H+ (R02736, EC 1.1.1.363, 1.1.1.49). Catalysed by glucose-6-phosphate 1-dehydrogenase: zwf_1 (RHAL1_00125), zwf_2 (RHAL1_02698), zwf_3 (RHAL1_03913).
D-Glucono-1,5-lactone 6-phosphate <=> 6-Phospho-D-gluconate. D-Glucono-1,5-lactone 6-phosphate + H2O <=> 6-Phospho-D-gluconate (R02035, EC 3.1.1.31). Catalysed by 6-phosphogluconolactonase: pgl (RHAL1_03910).
6-Phospho-D-gluconate <=> D-Ribulose 5-phosphate. 6-Phospho-D-gluconate + NADP+ <=> D-Ribulose 5-phosphate + CO2 + NADPH + H+ (R01528, EC 1.1.1.44). Catalysed by 6-phosphogluconate dehydrogenase: RHAL1_03914.
6-Phospho-D-gluconate <=> D-Ribulose 5-phosphate. 6-Phospho-D-gluconate + NAD+ <=> D-Ribulose 5-phosphate + CO2 + NADH + H+ (R10221, EC 1.1.1.343). Catalysed by 6-phosphogluconate dehydrogenase: RHAL1_03914.
beta-D-Glucose 6-phosphate <=> D-Glucono-1,5-lactone 6-phosphate. beta-D-Glucose 6-phosphate + NAD+ <=> D-Glucono-1,5-lactone 6-phosphate + NADH + H+ (R10907, EC 1.1.1.363). Catalysed by glucose-6-phosphate 1-dehydrogenase: zwf_1, zwf_2, zwf_3.
alpha-D-Glucose 6-phosphate <=> beta-D-Fructose 6-phosphate (R02740, EC 5.3.1.9). Catalysed by glucose-6-phosphate isomerase: pgi.
alpha-D-Glucose 6-phosphate <=> D-Fructose 6-phosphate (R13199, EC 5.3.1.9). Catalysed by glucose-6-phosphate isomerase: pgi.
D-Glucose 1-phosphate <=> D-Glucose 6-phosphate (R08639, EC 5.4.2.2). Catalysed by phosphoglucomutase: pgm; phosphomannomutase / phosphoglucomutase: RHAL1_02737.
D-Glucose 6-phosphate <=> D-Glucose. ATP + D-Glucose <=> ADP + D-Glucose 6-phosphate (R00299, EC 2.7.1.2). Catalysed by glucokinase: RHAL1_02883.
D-Glucono-1,5-lactone <=> D-Gluconic acid. D-Glucono-1,5-lactone + H2O <=> D-Gluconic acid (R01519, EC 3.1.1.17). Catalysed by gluconolactonase: RHAL1_02841.
D-Gluconic acid <=> 6-Phospho-D-gluconate. ATP + D-Gluconic acid <=> ADP + 6-Phospho-D-gluconate (R01737, EC 2.7.1.12). Catalysed by gluconokinase: RHAL1_00087.
D-Glucose 6-phosphate <=> D-Fructose 6-phosphate (R00771, EC 5.3.1.9). Catalysed by glucose-6-phosphate isomerase: pgi.
D-Glucose 6-phosphate <=> 1D-myo-Inositol 3-phosphate (R07324, EC 5.5.1.4). Catalysed by myo-inositol-1-phosphate synthase: ino (RHAL1_03208), RHAL1_03669.
1D-myo-Inositol 3-phosphate <=> myo-Inositol. 1D-myo-Inositol 3-phosphate + H2O <=> myo-Inositol + Orthophosphate (R01187, EC 3.1.3.25). Catalysed by myo-inositol-1(or 4)-monophosphatase: RHAL1_03455, suhB (RHAL1_04167).
Starch <=> D-Glucose 1-phosphate. Starch + Orthophosphate <=> Amylose + D-Glucose 1-phosphate (R02111, EC 2.4.1.1). Catalysed by glycogen phosphorylase: glgP (RHAL1_03641); 4-alpha-glucanotransferase: RHAL1_02683.
Starch <=> Maltose + Dextrin. Starch <=> Dextrin + Maltose (R02112, EC 3.2.1.1). Catalysed by maltose alpha-D-glucosyltransferase / alpha-amylase: treS (RHAL1_02681).
Maltodextrin <=> Maltose. Maltodextrin + H2O <=> Maltose (R11262, EC 3.2.1.1). Catalysed by maltose alpha-D-glucosyltransferase / alpha-amylase: treS.
1-Hydroxy-1,2-dihydrolycopene <=> 3,4-Dihydroanhydrorhodovibrin. 1-Hydroxy-1,2-dihydrolycopene + S-Adenosyl-L-methionine <=> 3,4-Dihydroanhydrorhodovibrin + S-Adenosyl-L-homocysteine (R07527, EC 2.1.1.210). Catalysed by demethylspheroidene O-methyltransferase: crtF.
3,4-Dihydroanhydrorhodovibrin <=> 3',4'-Dihydrorhodovibrin. 3,4-Dihydroanhydrorhodovibrin + H2O <=> 3',4'-Dihydrorhodovibrin (R07528, EC 4.2.1.131). Catalysed by carotenoid 1,2-hydratase: RHAL1_03019.
3',4'-Dihydrorhodovibrin <=> 3,4,3',4'-Tetrahydrospirilloxanthin. 3',4'-Dihydrorhodovibrin + S-Adenosyl-L-methionine <=> 3,4,3',4'-Tetrahydrospirilloxanthin + S-Adenosyl-L-homocysteine (R07529, EC 2.1.1.210). Catalysed by demethylspheroidene O-methyltransferase: crtF.
L-Homoserine <=> O-Succinyl-L-homoserine. Succinyl-CoA + L-Homoserine <=> CoA + O-Succinyl-L-homoserine (R01777, EC 2.3.1.46). Catalysed by homoserine O-acetyltransferase/O-succinyltransferase: metXA (RHAL1_00445), RHAL1_02519; homoserine O-succinyltransferase/O-acetyltransferase: metAS (RHAL1_03108).
Succinate <=> Succinyl-CoA. ATP + Succinate + CoA <=> ADP + Orthophosphate + Succinyl-CoA (R00405, EC 6.2.1.5). Catalysed by succinyl-CoA synthetase alpha subunit: sucD_1 (RHAL1_00177); succinyl-CoA synthetase beta subunit: sucC_1 (RHAL1_02359).
Succinate <=> Fumarate. Quinone + Succinate <=> Hydroquinone + Fumarate (R02164, EC 1.3.5.1). Catalysed by succinate dehydrogenase flavoprotein subunit: sdhA (RHAL1_00779); succinate dehydrogenase iron-sulfur subunit: sdhB (RHAL1_00782); succinate dehydrogenase cytochrome b subunit: RHAL1_00777; succinate dehydrogenase membrane anchor subunit: RHAL1_00778.
L-Threonine <=> Glycine. L-Threonine <=> Glycine + Acetaldehyde (R00751, EC 4.1.2.48). Catalysed by threonine aldolase: ltaE (RHAL1_03248).
L-Threonine <=> 2-Oxobutanoate. L-Threonine <=> 2-Oxobutanoate + Ammonia (R00996, EC 4.3.1.19). Catalysed by threonine dehydratase: ilvA.
Chlorobactene <=> Hydroxychlorobactene. Chlorobactene + H2O <=> Hydroxychlorobactene (R07543, EC 4.2.1.131). Catalysed by carotenoid 1,2-hydratase: RHAL1_03019.
Fe-coproporphyrin III <=> Coproporphyrin III. Fe-coproporphyrin III + 2 H+ <=> Coproporphyrin III + Fe2+ (R11329, EC 4.99.1.9). Catalysed by protoporphyrin/coproporphyrin ferrochelatase: hemH.
Aminofructose 6-phosphate <=> Iminoerythrose 4-phosphate. Aminofructose 6-phosphate + D-Ribose 5-phosphate <=> Iminoerythrose 4-phosphate + Sedoheptulose 7-phosphate (R06590, EC 2.2.1.1). Catalysed by transketolase: tkt.
4,4'-Diaponeurosporene <=> 4,4'-Diaponeurosporenic acid. 4,4'-Diaponeurosporene + 3 Reduced acceptor + 3 Oxygen <=> 4,4'-Diaponeurosporenic acid + 3 Acceptor + 4 H2O (R07654). Catalysed by diapolycopene oxygenase: RHAL1_01931.
4,4'-Diapolycopene <=> 4,4'-Diapolycopenedial. 4,4'-Diapolycopene + 4 Reduced acceptor + 4 Oxygen <=> 4,4'-Diapolycopenedial + 4 Acceptor + 6 H2O (R09671, EC 1.14.99.44). Catalysed by diapolycopene oxygenase: RHAL1_01931.
AMP <=> ADP. ATP + AMP <=> 2 ADP (R00127, EC 2.7.4.3). Catalysed by adenylate kinase: adk (RHAL1_01584).
IMP <=> 1-(5'-Phosphoribosyl)-5-formamido-4-imidazolecarboxamide. IMP + H2O <=> 1-(5'-Phosphoribosyl)-5-formamido-4-imidazolecarboxamide (R01127, EC 3.5.4.10). Catalysed by phosphoribosylaminoimidazolecarboxamide formyltransferase / IMP cyclohydrolase: purH (RHAL1_02693).
IMP <=> Xanthosine 5'-phosphate. IMP + NAD+ + H2O <=> Xanthosine 5'-phosphate + NADH + H+ (R01130, EC 1.1.1.205). Catalysed by IMP dehydrogenase: guaB (RHAL1_02917).
Xanthosine 5'-phosphate <=> Xanthine. Xanthosine 5'-phosphate + Diphosphate <=> Xanthine + 5-Phospho-alpha-D-ribose 1-diphosphate (R02142, EC 2.4.2.22). Catalysed by xanthine phosphoribosyltransferase: gpt (RHAL1_00702).
Xanthosine 5'-phosphate <=> Xanthosine. Xanthosine 5'-phosphate + H2O <=> Xanthosine + Orthophosphate (R02719, EC 3.1.3.5). Catalysed by 5'/3'-nucleotidase: surE (RHAL1_01737).
Sulfate <=> Adenylyl sulfate. ATP + Sulfate <=> Diphosphate + Adenylyl sulfate (R00529, EC 2.7.7.4). Catalysed by bifunctional enzyme CysN/CysC: nodQ (RHAL1_01953); sulfate adenylyltransferase subunit 2: cysD (RHAL1_01952).
L-Asparagine <=> L-Aspartate. ATP + L-Aspartate + L-Glutamine + H2O <=> AMP + Diphosphate + L-Asparagine + L-Glutamate (R00578, EC 6.3.5.4). Catalysed by asparagine synthase (glutamine-hydrolysing): RHAL1_00824, RHAL1_00825.
N-Acetylornithine <=> L-Ornithine. N-Acetylornithine + H2O <=> Acetate + L-Ornithine (R00669, EC 3.5.1.16). Catalysed by acetylornithine deacetylase: RHAL1_02543, RHAL1_03891.
Ethanol <=> Acetaldehyde. Ethanol + NAD+ <=> Acetaldehyde + NADH + H+ (R00754, EC 1.1.1.1). Catalysed by S-(hydroxymethyl)glutathione dehydrogenase / alcohol dehydrogenase: frmA (RHAL1_03653).
5-Phosphoribosylamine <=> 5-Phospho-alpha-D-ribose 1-diphosphate. 5-Phosphoribosylamine + Diphosphate + L-Glutamate <=> L-Glutamine + 5-Phospho-alpha-D-ribose 1-diphosphate + H2O (R01072, EC 2.4.2.14). Catalysed by amidophosphoribosyltransferase: purF (RHAL1_01933).
L-Leucine <=> 4-Methyl-2-oxopentanoate. L-Leucine + 2-Oxoglutarate <=> 4-Methyl-2-oxopentanoate + L-Glutamate (R01090, EC 2.6.1.42). Catalysed by branched-chain amino acid aminotransferase: RHAL1_00979, RHAL1_03106, ilvE.
Butanoyl-CoA <=> Crotonoyl-CoA. Butanoyl-CoA + FAD <=> FADH2 + Crotonoyl-CoA (R01175, EC 1.3.8.7). Catalysed by acyl-CoA dehydrogenase: RHAL1_00567, RHAL1_01910, RHAL1_03162.
alpha-D-Glucose <=> beta-D-Glucose (R01602, EC 5.1.3.3). Catalysed by aldose 1-epimerase: mro (RHAL1_00793), RHAL1_02765.
beta-D-Glucose <=> beta-D-Glucose 6-phosphate. ATP + beta-D-Glucose <=> ADP + beta-D-Glucose 6-phosphate (R01600, EC 2.7.1.2). Catalysed by glucokinase: RHAL1_02883.
Apo-[acyl-carrier protein] <=> Acyl-carrier protein. CoA + Apo-[acyl-carrier protein] <=> Adenosine 3',5'-bisphosphate + Acyl-carrier protein (R01625, EC 2.7.8.7). Catalysed by holo-[acyl-carrier protein] synthase: acpS (RHAL1_02197).
alpha-D-Glucose <=> alpha-D-Glucose 6-phosphate. ATP + alpha-D-Glucose <=> ADP + alpha-D-Glucose 6-phosphate (R01786, EC 2.7.1.2). Catalysed by glucokinase: RHAL1_02883.
N-Acetylornithine <=> N-Acetyl-L-glutamate 5-semialdehyde. N-Acetylornithine + 2-Oxoglutarate <=> N-Acetyl-L-glutamate 5-semialdehyde + L-Glutamate (R02283, EC 2.6.1.11). Catalysed by acetylornithine/N-succinyldiaminopimelate aminotransferase: argD (RHAL1_03463).
Prunasin <=> Mandelonitrile. Prunasin + H2O <=> Mandelonitrile + D-Glucose (R02558, EC 3.2.1.21). Catalysed by beta-glucosidase: RHAL1_01180, RHAL1_01813.
Prunasin <=> Amygdalin. Prunasin + D-Glucose <=> Amygdalin + H2O (R02985, EC 3.2.1.21). Catalysed by beta-glucosidase: RHAL1_01180, RHAL1_01813.
(S)-3-Hydroxybutanoyl-CoA <=> Crotonoyl-CoA. (S)-3-Hydroxybutanoyl-CoA <=> Crotonoyl-CoA + H2O (R03026, EC 4.2.1.150). Catalysed by short-chain-enoyl-CoA hydratase: RHAL1_02288.
(S)-2-Methylbutanoyl-CoA <=> 2-Methylbut-2-enoyl-CoA. (S)-2-Methylbutanoyl-CoA + Acceptor <=> 2-Methylbut-2-enoyl-CoA + Reduced acceptor (R03172, EC 1.3.8.7). Catalysed by acyl-CoA dehydrogenase: RHAL1_00567, RHAL1_01910, RHAL1_03162.
5-Phosphoribosylamine <=> 5'-Phosphoribosylglycinamide. ATP + 5-Phosphoribosylamine + Glycine <=> ADP + Orthophosphate + 5'-Phosphoribosylglycinamide (R04144, EC 6.3.4.13). Catalysed by phosphoribosylamine---glycine ligase: purD (RHAL1_02756).
5'-Phosphoribosylglycinamide <=> 5'-Phosphoribosyl-N-formylglycinamide. 10-Formyltetrahydrofolate + 5'-Phosphoribosylglycinamide <=> Tetrahydrofolate + 5'-Phosphoribosyl-N-formylglycinamide (R04325, EC 2.1.2.2). Catalysed by phosphoribosylglycinamide formyltransferase 1: purN (RHAL1_01669).
5'-Phosphoribosyl-N-formylglycinamide <=> 2-(Formamido)-N1-(5'-phosphoribosyl)acetamidine. ATP + 5'-Phosphoribosyl-N-formylglycinamide + L-Glutamine + H2O <=> ADP + Orthophosphate + 2-(Formamido)-N1-(5'-phosphoribosyl)acetamidine + L-Glutamate (R04463, EC 6.3.5.3). Catalysed by phosphoribosylformylglycinamidine synthase subunit PurS: purS (RHAL1_02347); phosphoribosylformylglycinamidine synthase subunit PurQ / glutaminase: purQ; phosphoribosylformylglycinamidine synthase subunit PurL: purL (RHAL1_03582).
2-(Formamido)-N1-(5'-phosphoribosyl)acetamidine <=> Aminoimidazole ribotide. ATP + 2-(Formamido)-N1-(5'-phosphoribosyl)acetamidine <=> ADP + Orthophosphate + Aminoimidazole ribotide (R04208, EC 6.3.3.1). Catalysed by phosphoribosylformylglycinamidine cyclo-ligase: purM (RHAL1_01670).
Aminoimidazole ribotide <=> 5-Carboxyamino-1-(5-phospho-D-ribosyl)imidazole. ATP + Aminoimidazole ribotide + HCO3- <=> ADP + Orthophosphate + 5-Carboxyamino-1-(5-phospho-D-ribosyl)imidazole (R07404, EC 6.3.4.18). Catalysed by 5-(carboxyamino)imidazole ribonucleotide synthase: purK (RHAL1_01242).
5-Carboxyamino-1-(5-phospho-D-ribosyl)imidazole <=> 1-(5-Phospho-D-ribosyl)-5-amino-4-imidazolecarboxylate (R07405, EC 5.4.99.18). Catalysed by 5-(carboxyamino)imidazole ribonucleotide mutase: purE (RHAL1_01241).
1-(5-Phospho-D-ribosyl)-5-amino-4-imidazolecarboxylate <=> 1-(5'-Phosphoribosyl)-5-amino-4-(N-succinocarboxamide)-imidazole. ATP + 1-(5-Phospho-D-ribosyl)-5-amino-4-imidazolecarboxylate + L-Aspartate <=> ADP + Orthophosphate + 1-(5'-Phosphoribosyl)-5-amino-4-(N-succinocarboxamide)-imidazole (R04591, EC 6.3.2.6). Catalysed by phosphoribosylaminoimidazole-succinocarboxamide synthase: purC (RHAL1_02340).
1-(5'-Phosphoribosyl)-5-amino-4-(N-succinocarboxamide)-imidazole <=> 1-(5'-Phosphoribosyl)-5-amino-4-imidazolecarboxamide. 1-(5'-Phosphoribosyl)-5-amino-4-(N-succinocarboxamide)-imidazole <=> Fumarate + 1-(5'-Phosphoribosyl)-5-amino-4-imidazolecarboxamide (R04559, EC 4.3.2.2). Catalysed by adenylosuccinate lyase: purB (RHAL1_02633).
1-(5'-Phosphoribosyl)-5-amino-4-imidazolecarboxamide <=> 1-(5'-Phosphoribosyl)-5-formamido-4-imidazolecarboxamide. 10-Formyltetrahydrofolate + 1-(5'-Phosphoribosyl)-5-amino-4-imidazolecarboxamide <=> Tetrahydrofolate + 1-(5'-Phosphoribosyl)-5-formamido-4-imidazolecarboxamide (R04560, EC 2.1.2.3). Catalysed by phosphoribosylaminoimidazolecarboxamide formyltransferase / IMP cyclohydrolase: purH.
2-Octaprenyl-6-methoxy-1,4-benzoquinone <=> 2-Octaprenyl-3-methyl-6-methoxy-1,4-benzoquinone. 2-Octaprenyl-6-methoxy-1,4-benzoquinone + S-Adenosyl-L-methionine <=> 2-Octaprenyl-3-methyl-6-methoxy-1,4-benzoquinone + S-Adenosyl-L-homocysteine (R04990). Catalysed by demethylmenaquinone methyltransferase / 2-methoxy-6-polyprenyl-1,4-benzoquinol methylase: ubiE_2.
Ethanol <=> Acetaldehyde. Ethanol + 2 Ferricytochrome c <=> 2 Ferrocytochrome c + Acetaldehyde + 2 H+ (R05198, EC 1.1.2.8). Catalysed by alcohol dehydrogenase (cytochrome c): exaA (RHAL1_01345), RHAL1_03347.
2-Octaprenyl-3-methyl-5-hydroxy-6-methoxy-1,4-benzoquinone <=> Ubiquinone-8. 2-Octaprenyl-3-methyl-5-hydroxy-6-methoxy-1,4-benzoquinone + S-Adenosyl-L-methionine <=> Ubiquinone-8 + S-Adenosyl-L-homocysteine (R05614, EC 2.1.1.64). Catalysed by 2-polyprenyl-6-hydroxyphenyl methylase / 3-demethylubiquinone-9 3-methyltransferase: ubiG.
Divinyl chlorophyllide a <=> Chlorophyllide. Divinyl chlorophyllide a + NADPH + H+ <=> Chlorophyllide + NADP+ (R06272, EC 1.3.1.75). Catalysed by divinyl chlorophyllide a 8-vinyl-reductase: RHAL1_02065.
Protochlorophyllide <=> Divinylprotochlorophyllide. Divinylprotochlorophyllide + NADPH + H+ <=> Protochlorophyllide + NADP+ (R06896, EC 1.3.1.75). Catalysed by divinyl chlorophyllide a 8-vinyl-reductase: RHAL1_02065.
Chlorophyllide <=> Protochlorophyllide. Chlorophyllide + Oxidized ferredoxin + 2 ADP + 2 Orthophosphate <=> Protochlorophyllide + Reduced ferredoxin + 2 ATP + 2 H2O (R06282, EC 1.3.7.7). Catalysed by light-independent protochlorophyllide reductase subunit L: bchL (RHAL1_00842); light-independent protochlorophyllide reductase subunit N: bchN (RHAL1_00840); light-independent protochlorophyllide reductase subunit B: bchB (RHAL1_00841).
Chlorophyllide <=> Chlorophyll a. Chlorophyllide + Phytyl diphosphate <=> Chlorophyll a + Diphosphate (R06284, EC 2.5.1.62). Catalysed by chlorophyll/bacteriochlorophyll a synthase: bchG (RHAL1_00140).
Chlorophyllide b <=> Chlorophyll b. Chlorophyllide b + Phytyl diphosphate <=> Chlorophyll b + Diphosphate (R09067, EC 2.5.1.62). Catalysed by chlorophyll/bacteriochlorophyll a synthase: bchG.
Chlorophyllide <=> 3-Vinylbacteriochlorophyllide a. Chlorophyllide + 2 Reduced ferredoxin + ATP + H2O + 2 H+ <=> 3-Vinylbacteriochlorophyllide a + 2 Oxidized ferredoxin + ADP + Orthophosphate (R09053, EC 1.3.7.15). Catalysed by 3,8-divinyl chlorophyllide a/chlorophyllide a reductase subunit X: bchX (RHAL1_03014); 3,8-divinyl chlorophyllide a/chlorophyllide a reductase subunit Y: bchY (RHAL1_03013); 3,8-divinyl chlorophyllide a/chlorophyllide a reductase subunit Z: bchZ (RHAL1_03012).
3-Vinylbacteriochlorophyllide a <=> 3-Hydroxyethylbacteriochlorophyllide a. 3-Vinylbacteriochlorophyllide a + H2O <=> 3-Hydroxyethylbacteriochlorophyllide a (R09054, EC 4.2.1.165). Catalysed by 3-vinyl bacteriochlorophyllide hydratase: bchF (RHAL1_00839).
3-Hydroxyethylbacteriochlorophyllide a <=> Bacteriochlorophyllide a. 3-Hydroxyethylbacteriochlorophyllide a + NAD+ <=> Bacteriochlorophyllide a + NADH + H+ (R09055, EC 1.1.1.396). Catalysed by bacteriochlorophyllide a dehydrogenase: bchC (RHAL1_03015).
Bacteriochlorophyllide a <=> Geranylgeranyl bacteriochlorophyllide a. Geranylgeranyl diphosphate + Bacteriochlorophyllide a <=> Geranylgeranyl bacteriochlorophyllide a + Diphosphate (R11514, EC 2.5.1.133). Catalysed by chlorophyll/bacteriochlorophyll a synthase: bchG.
Chlorophyllide <=> 3-Hydroxyethylchlorophyllide a. Chlorophyllide + H2O <=> 3-Hydroxyethylchlorophyllide a (R09059, EC 4.2.1.165). Catalysed by 3-vinyl bacteriochlorophyllide hydratase: bchF.
3-Hydroxyethylchlorophyllide a <=> 3-Hydroxyethylbacteriochlorophyllide a. 3-Hydroxyethylchlorophyllide a + 2 Reduced ferredoxin + ATP + H2O + 2 H+ <=> 3-Hydroxyethylbacteriochlorophyllide a + 2 Oxidized ferredoxin + ADP + Orthophosphate (R09060, EC 1.3.7.15). Catalysed by 3,8-divinyl chlorophyllide a/chlorophyllide a reductase subunit X: bchX; 3,8-divinyl chlorophyllide a/chlorophyllide a reductase subunit Y: bchY; 3,8-divinyl chlorophyllide a/chlorophyllide a reductase subunit Z: bchZ.
Diplopterol <=> Squalene. Squalene + H2O <=> Diplopterol (R07323, EC 4.2.1.129). Catalysed by squalene-hopene/tetraprenyl-beta-curcumene cyclase: shc (RHAL1_00135).
dTDP-6-deoxy-beta-L-talose <=> dTDP-L-rhamnose (R10279, EC 5.1.3.25). Catalysed by dTDP-L-rhamnose 4-epimerase: RHAL1_03204.
Bacteriochlorophyll a <=> Geranylgeranyl bacteriochlorophyllide a. Bacteriochlorophyll a + 3 NADP+ <=> Geranylgeranyl bacteriochlorophyllide a + 3 NADPH + 3 H+ (R11226, EC 1.3.1.111). Catalysed by geranylgeranyl diphosphate/geranylgeranyl-bacteriochlorophyllide a reductase: bchP.
UDP-glucose <=> D-Glucose 1-phosphate. UTP + D-Glucose 1-phosphate <=> Diphosphate + UDP-glucose (R00289, EC 2.7.7.9). Catalysed by UTP--glucose-1-phosphate uridylyltransferase: exoN (RHAL1_03599).
D-Fructose <=> D-Fructose 6-phosphate. ATP + D-Fructose <=> ADP + D-Fructose 6-phosphate (R00760, EC 2.7.1.4). Catalysed by fructokinase: RHAL1_03874.
Sucrose <=> D-Fructose. Sucrose + H2O <=> D-Fructose + D-Glucose (R00801, EC 3.2.1.20). Catalysed by alpha-glucosidase: aglA_1 (RHAL1_02961).
UDP-glucose <=> alpha,alpha'-Trehalose 6-phosphate. UDP-glucose + alpha-D-Glucose 6-phosphate <=> UDP + alpha,alpha'-Trehalose 6-phosphate (R02737, EC 2.4.1.15). Catalysed by trehalose 6-phosphate synthase: otsA (RHAL1_02686).
alpha,alpha'-Trehalose 6-phosphate <=> alpha,alpha-Trehalose. alpha,alpha'-Trehalose 6-phosphate + H2O <=> alpha,alpha-Trehalose + Orthophosphate (R02778, EC 3.1.3.12). Catalysed by trehalose 6-phosphate phosphatase: otsB (RHAL1_01965).
Prephytoene diphosphate <=> all-trans-Phytoene + Diphosphate (R07270, EC 2.5.1.32). Catalysed by 15-cis-phytoene synthase: RHAL1_02634, RHAL1_03021.
Enzyme N6-(dihydrolipoyl)lysine + NAD+ <=> Enzyme N6-(lipoyl)lysine + NADH + H+ (R07618, EC 1.8.1.4). Catalysed by dihydrolipoyl dehydrogenase: lpd, lpdA.

## Other genes on the map
hss (RHAL1_00959): homospermidine synthase [K00808; EC 2.5.1.44]
ppdK (RHAL1_02167): Pyruvate, phosphate dikinase [K01006; EC 2.7.9.1]
plsX (RHAL1_01660): Phosphate acyltransferase [K03621; EC 2.3.1.274]

## Modules complete in this genome
Valine/isoleucine biosynthesis, pyruvate => valine / 2-oxobutanoate => isoleucine (M00019)
Cysteine biosynthesis, serine => cysteine (M00021)
Shikimate pathway, phosphoenolpyruvate + erythrose-4P => chorismate (M00022)
Tryptophan biosynthesis, chorismate => tryptophan (M00023)
Histidine biosynthesis, PRPP => histidine (M00026)
Glyoxylate cycle (M00012)
Pantothenate biosynthesis, valine/L-aspartate => pantothenate (M00119)
Lycopene biosynthesis, geranylgeranyl-PP => lycopene (M00097)
Leucine biosynthesis, 2-oxoisovalerate => 2-oxoisocaproate (M00432)
dTDP-L-Rha biosynthesis, Glc-1P => dTDP-L-Rha (M00793)
Spirilloxanthin biosynthesis, bacteria, lycopene => spirilloxanthin (M01039)

## Related pathways
Glycolysis / Gluconeogenesis; Citrate cycle (TCA cycle); Pentose phosphate pathway; Ascorbate and aldarate metabolism; Ubiquinone and other terpenoid-quinone biosynthesis; Arginine biosynthesis; Purine metabolism; Alanine, aspartate and glutamate metabolism; Glycine, serine and threonine metabolism; Monobactam biosynthesis; Cysteine and methionine metabolism; Valine, leucine and isoleucine degradation; Valine, leucine and isoleucine biosynthesis; Lysine biosynthesis; Carbapenem biosynthesis; Histidine metabolism; Tryptophan metabolism; Phenylalanine, tyrosine and tryptophan biosynthesis; Novobiocin biosynthesis; Phenazine biosynthesis; Cyanoamino acid metabolism; Starch and sucrose metabolism; Streptomycin biosynthesis; Polyketide sugar unit biosynthesis; Acarbose and validamycin biosynthesis; Glycerophospholipid metabolism; alpha-Linolenic acid metabolism; Glyoxylate and dicarboxylate metabolism; Butanoate metabolism; Riboflavin metabolism; Pantothenate and CoA biosynthesis; Porphyrin metabolism; Terpenoid backbone biosynthesis; Carotenoid biosynthesis; Sesquiterpenoid and triterpenoid biosynthesis; Biosynthesis of various plant secondary metabolites
